One subsystem of blankName (saracardoso/Metabolic_Models), a genome-scale metabolic model of Homo sapiens: 173 reactions and 4 genes.

- cholesterol-ester-laur + H2O -> cholesterol + H+ + lauric acid in the lysosome. MAR03538 (EC 3.1.1.13), encoded by LIPA or CEL. Closed in the default model.
- cholesterol-ester-tridec + H2O -> cholesterol + H+ + tridecylic acid in the lysosome. MAR03539 (EC 3.1.1.13), encoded by LIPA or CEL. Closed in the default model.
- cholesterol-ester-myrist + H2O -> cholesterol + H+ + myristic acid in the lysosome. MAR03540 (EC 3.1.1.13), encoded by LIPA or CEL. Closed in the default model.
- cholesterol-ester-9-tetrade + H2O -> (9E)-tetradecenoic acid + cholesterol + H+ in the lysosome. MAR03541 (EC 3.1.1.13), encoded by LIPA or CEL. Closed in the default model.
- cholesterol-ester-7-tetrade + H2O -> (7Z)-tetradecenoic acid + cholesterol + H+ in the lysosome. MAR03542 (EC 3.1.1.13), encoded by LIPA or CEL. Closed in the default model.
- cholesterol-ester-5-tetra + H2O -> cholesterol + H+ + physeteric acid in the lysosome. MAR03543 (EC 3.1.1.13), encoded by LIPA or CEL. Closed in the default model.
- cholesterol-ester-penta + H2O -> cholesterol + H+ + pentadecylic acid in the lysosome. MAR03544 (EC 3.1.1.13), encoded by LIPA or CEL. Closed in the default model.
- cholesterol-ester-palm + H2O -> cholesterol + H+ + palmitate in the lysosome. MAR03545 (EC 3.1.1.13), encoded by LIPA or CEL. PMID 11230747, 8112342. Closed in the default model.
- cholesterol-ester-7-hexa + H2O -> 7-palmitoleic acid + cholesterol + H+ in the lysosome. MAR03546 (EC 3.1.1.13), encoded by LIPA or CEL. Closed in the default model.
- cholesterol-ester-palmn + H2O -> cholesterol + H+ + palmitolate in the lysosome. MAR03547 (EC 3.1.1.13), encoded by LIPA or CEL. Closed in the default model.
- cholesterol-ester-hepta + H2O -> cholesterol + H+ + margaric acid in the lysosome. MAR03548 (EC 3.1.1.13), encoded by LIPA or CEL. Closed in the default model.
- cholesterol-ester-10-hepta + H2O -> (10Z)-heptadecenoic acid + cholesterol + H+ in the lysosome. MAR03549 (EC 3.1.1.13), encoded by LIPA or CEL. Closed in the default model.
- cholesterol-ester-9-heptade + H2O -> 9-heptadecylenic acid + cholesterol + H+ in the lysosome. MAR03550 (EC 3.1.1.13), encoded by LIPA or CEL. Closed in the default model.
- cholesterol-ester-stea + H2O -> cholesterol + H+ + stearate in the lysosome. MAR03551 (EC 3.1.1.13), encoded by LIPA or CEL. PMID 11230747, 8112342. Closed in the default model.
- cholesterol-ester-ol + H2O -> cholesterol + H+ + oleate in the lysosome. MAR03552 (EC 3.1.1.13), encoded by LIPA or CEL. PMID 11230747, 8112342. Closed in the default model.
- cholesterol-ester-13-octade + H2O -> (13Z)-octadecenoic acid + cholesterol + H+ in the lysosome. MAR03553 (EC 3.1.1.13), encoded by LIPA or CEL. Closed in the default model.
- cholesterol-ester-cis-vac + H2O -> cholesterol + cis-vaccenic acid + H+ in the lysosome. MAR03554 (EC 3.1.1.13), encoded by LIPA or CEL. Closed in the default model.
- cholesterol-ester-9-octa + H2O -> cholesterol + elaidate + H+ in the lysosome. MAR03555 (EC 3.1.1.13), encoded by LIPA or CEL. Closed in the default model.
- cholesterol-ester-7-octade + H2O -> (7Z)-octadecenoic acid + cholesterol + H+ in the lysosome. MAR03556 (EC 3.1.1.13), encoded by LIPA or CEL. Closed in the default model.
- cholesterol-ester-6,9-octa + H2O -> (6Z,9Z)-octadecadienoic acid + cholesterol + H+ in the lysosome. MAR03557 (EC 3.1.1.13), encoded by LIPA or CEL. Closed in the default model.
- cholesterol-ester-nanode + H2O -> cholesterol + H+ + nonadecylic acid in the lysosome. MAR03558 (EC 3.1.1.13), encoded by LIPA or CEL. Closed in the default model.
- cholesterol-ester-eico + H2O -> cholesterol + eicosanoate + H+ in the lysosome. MAR03559 (EC 3.1.1.13), encoded by LIPA or CEL. Closed in the default model.
- cholesterol-ester-13-eicose + H2O -> (13Z)-eicosenoic acid + cholesterol + H+ in the lysosome. MAR03560 (EC 3.1.1.13), encoded by LIPA or CEL. Closed in the default model.
- cholesterol-ester-11-eico + H2O -> cholesterol + cis-gondoic acid + H+ in the lysosome. MAR03561 (EC 3.1.1.13), encoded by LIPA or CEL. Closed in the default model.
- cholesterol-ester-9-eicose + H2O -> 9-eicosenoic acid + cholesterol + H+ in the lysosome. MAR03562 (EC 3.1.1.13), encoded by LIPA or CEL. Closed in the default model.
- cholesterol-ester-8,11-eico + H2O -> 8,11-eicosadienoic acid + cholesterol + H+ in the lysosome. MAR03563 (EC 3.1.1.13), encoded by LIPA or CEL. Closed in the default model.
- cholesterol-ester-5,8,11-eico + H2O -> cholesterol + H+ + mead acid in the lysosome. MAR03564 (EC 3.1.1.13), encoded by LIPA or CEL. Closed in the default model.
- cholesterol-ester-heneico + H2O -> cholesterol + H+ + henicosanoic acid in the lysosome. MAR03565 (EC 3.1.1.13), encoded by LIPA or CEL. Closed in the default model.
- cholesterol-ester-docosa + H2O -> behenic acid + cholesterol + H+ in the lysosome. MAR03566 (EC 3.1.1.13), encoded by LIPA or CEL. Closed in the default model.
- cholesterol-ester-13-docose + H2O -> cholesterol + cis-erucic acid + H+ in the lysosome. MAR03567 (EC 3.1.1.13), encoded by LIPA or CEL. Closed in the default model.
- cholesterol-ester-11-docose + H2O -> cholesterol + cis-cetoleic acid + H+ in the lysosome. MAR03568 (EC 3.1.1.13), encoded by LIPA or CEL. Closed in the default model.
- cholesterol-ester-trico + H2O -> cholesterol + H+ + tricosanoic acid in the lysosome. MAR03569 (EC 3.1.1.13), encoded by LIPA or CEL. Closed in the default model.
- cholesterol-ester-tetraco + H2O -> cholesterol + H+ + lignocerate in the lysosome. MAR03570 (EC 3.1.1.13), encoded by LIPA or CEL. Closed in the default model.
- cholesterol-ester-15-tetra + H2O -> cholesterol + H+ + nervonic acid in the lysosome. MAR03571 (EC 3.1.1.13), encoded by LIPA or CEL. Closed in the default model.
- cholesterol-ester-hexacosa + H2O -> cerotic acid + cholesterol + H+ in the lysosome. MAR03572 (EC 3.1.1.13), encoded by LIPA or CEL. Closed in the default model.
- cholesterol-ester-hexecose + H2O -> cholesterol + H+ + ximenic acid in the lysosome. MAR03573 (EC 3.1.1.13), encoded by LIPA or CEL. Closed in the default model.
- cholesterol-ester-linolen + H2O -> cholesterol + H+ + linolenate in the lysosome. MAR03574 (EC 3.1.1.13), encoded by LIPA or CEL. Closed in the default model.
- cholesterol-ester-6,9,12,15-octa + H2O -> cholesterol + H+ + stearidonic acid in the lysosome. MAR03575 (EC 3.1.1.13), encoded by LIPA or CEL. Closed in the default model.
- cholesterol-ester-8,11,14,17-eico + H2O -> cholesterol + H+ + omega-3-arachidonic acid in the lysosome. MAR03576 (EC 3.1.1.13), encoded by LIPA or CEL. Closed in the default model.
- cholesterol-ester-5,8,11,14,17-eico + H2O -> cholesterol + EPA + H+ in the lysosome. MAR03577 (EC 3.1.1.13), encoded by LIPA or CEL. Closed in the default model.
- cholesterol-ester-7,10,13,16,19-docosa + H2O -> cholesterol + DPA + H+ in the lysosome. MAR03578 (EC 3.1.1.13), encoded by LIPA or CEL. Closed in the default model.
- cholesterol-ester-9,12,15,18,21-tetra + H2O -> (9Z,12Z,15Z,18Z,21Z)-TPA + cholesterol + H+ in the lysosome. MAR03579 (EC 3.1.1.13), encoded by LIPA or CEL. Closed in the default model.
- cholesterol-ester-6,9,12,15,18,21-tetra + H2O -> (6Z,9Z,12Z,15Z,18Z,21Z)-THA + cholesterol + H+ in the lysosome. MAR03580 (EC 3.1.1.13), encoded by LIPA or CEL. Closed in the default model.
- cholesterol-ester-4,7,10,13,16,19-doco + H2O -> cholesterol + DHA + H+ in the lysosome. MAR03581 (EC 3.1.1.13), encoded by LIPA or CEL. Closed in the default model.
- cholesterol-ester-11,14,17-eico + H2O -> (11Z,14Z,17Z)-eicosatrienoic acid + cholesterol + H+ in the lysosome. MAR03582 (EC 3.1.1.13), encoded by LIPA or CEL. Closed in the default model.
- cholesterol-ester-13,16,19-doco + H2O -> 13,16,19-docosatrienoic acid + cholesterol + H+ in the lysosome. MAR03583 (EC 3.1.1.13), encoded by LIPA or CEL. Closed in the default model.
- cholesterol-ester-10,13,16,19-docosa + H2O -> 10,13,16,19-docosatetraenoic acid + cholesterol + H+ in the lysosome. MAR03584 (EC 3.1.1.13), encoded by LIPA or CEL. Closed in the default model.
- cholesterol-ester-12,15,18,21-tetracosa + H2O -> 12,15,18,21-tetracosatetraenoic acid + cholesterol + H+ in the lysosome. MAR03585 (EC 3.1.1.13), encoded by LIPA or CEL. Closed in the default model.
- cholesterol-ester-lin + H2O -> cholesterol + H+ + linoleate in the lysosome. MAR03586 (EC 3.1.1.13), encoded by LIPA or CEL. PMID 11230747, 8112342. Closed in the default model.
- cholesterol-ester-gamma-lin + H2O -> cholesterol + gamma-linolenate + H+ in the lysosome. MAR03587 (EC 3.1.1.13), encoded by LIPA or CEL. Closed in the default model.
- cholesterol-ester-dihomo-gamma + H2O -> cholesterol + dihomo-gamma-linolenate + H+ in the lysosome. MAR03588 (EC 3.1.1.13), encoded by LIPA or CEL. Closed in the default model.
- cholesterol-ester-arach + H2O -> arachidonate + cholesterol + H+ in the lysosome. MAR03589 (EC 3.1.1.13), encoded by LIPA or CEL. PMID 11230747, 8112342. Closed in the default model.
- cholesterol-ester-7,10,13,16-docosa + H2O -> adrenic acid + cholesterol + H+ in the lysosome. MAR03590 (EC 3.1.1.13), encoded by LIPA or CEL. Closed in the default model.
- cholesterol-ester-9,12,15,18-tetraco + H2O -> (9Z,12Z,15Z,18Z)-TTA + cholesterol + H+ in the lysosome. MAR03591 (EC 3.1.1.13), encoded by LIPA or CEL. Closed in the default model.
- cholesterol-ester-6,9,12,15,18-tetraco + H2O -> (6Z,9Z,12Z,15Z,18Z)-TPA + cholesterol + H+ in the lysosome. MAR03592 (EC 3.1.1.13), encoded by LIPA or CEL. Closed in the default model.
- cholesterol-ester-4,7,10,13,16-docosa + H2O -> (4Z,7Z,10Z,13Z,16Z)-DPA + cholesterol + H+ in the lysosome. MAR03593 (EC 3.1.1.13), encoded by LIPA or CEL. Closed in the default model.
- cholesterol-ester-11,14-eicosa + H2O -> (11Z,14Z)-eicosadienoic acid + cholesterol + H+ in the lysosome. MAR03594 (EC 3.1.1.13), encoded by LIPA or CEL. Closed in the default model.
- cholesterol-ester-13,16-docosa + H2O -> (13Z,16Z)-docosadienoic acid + cholesterol + H+ in the lysosome. MAR03595 (EC 3.1.1.13), encoded by LIPA or CEL. Closed in the default model.
- cholesterol-ester-10,13,16-docosa + H2O -> 10,13,16-docosatriynoic acid + cholesterol + H+ in the lysosome. MAR03596 (EC 3.1.1.13), encoded by LIPA or CEL. Closed in the default model.
- cholesterol + lauroyl-CoA -> cholesterol-ester-laur + CoA in the endoplasmic reticulum. MAR03625 (EC 2.3.1.26), encoded by SOAT1 or SOAT2.
- cholesterol-ester-laur + H2O -> cholesterol + H+ + lauric acid in the endoplasmic reticulum. MAR03684 (EC 3.1.1.13), encoded by LIPA or CEL. Closed in the default model.
- cholesterol + tridecanoyl-CoA -> cholesterol-ester-tridec + CoA in the endoplasmic reticulum. MAR03626 (EC 2.3.1.26), encoded by SOAT1 or SOAT2.
- cholesterol-ester-tridec + H2O -> cholesterol + H+ + tridecylic acid in the endoplasmic reticulum. MAR03685 (EC 3.1.1.13), encoded by LIPA or CEL. Closed in the default model.
- cholesterol + myristoyl-CoA -> cholesterol-ester-myrist + CoA in the endoplasmic reticulum. MAR03627 (EC 2.3.1.26), encoded by SOAT1 or SOAT2.
- cholesterol-ester-myrist + H2O -> cholesterol + H+ + myristic acid in the endoplasmic reticulum. MAR03686 (EC 3.1.1.13), encoded by LIPA or CEL. Closed in the default model.
- (9E)-tetradecenoyl-CoA + cholesterol -> cholesterol-ester-9-tetrade + CoA in the endoplasmic reticulum. MAR03628 (EC 2.3.1.26), encoded by SOAT1 or SOAT2.
- cholesterol-ester-9-tetrade + H2O -> (9E)-tetradecenoic acid + cholesterol + H+ in the endoplasmic reticulum. MAR03687 (EC 3.1.1.13), encoded by LIPA or CEL. Closed in the default model.
- (7Z)-tetradecenoyl-CoA + cholesterol -> cholesterol-ester-7-tetrade + CoA in the endoplasmic reticulum. MAR03629 (EC 2.3.1.26), encoded by SOAT1 or SOAT2.
- cholesterol-ester-7-tetrade + H2O -> (7Z)-tetradecenoic acid + cholesterol + H+ in the endoplasmic reticulum. MAR03688 (EC 3.1.1.13), encoded by LIPA or CEL. Closed in the default model.
- 5-tetradecenoyl-CoA + cholesterol -> cholesterol-ester-5-tetra + CoA in the endoplasmic reticulum. MAR03630 (EC 2.3.1.26), encoded by SOAT1 or SOAT2.
- cholesterol-ester-5-tetra + H2O -> cholesterol + H+ + physeteric acid in the endoplasmic reticulum. MAR03689 (EC 3.1.1.13), encoded by LIPA or CEL. Closed in the default model.
- cholesterol + pentadecanoyl-CoA -> cholesterol-ester-penta + CoA in the endoplasmic reticulum. MAR03631 (EC 2.3.1.26), encoded by SOAT1 or SOAT2.
- cholesterol-ester-penta + H2O -> cholesterol + H+ + pentadecylic acid in the endoplasmic reticulum. MAR03690 (EC 3.1.1.13), encoded by LIPA or CEL. Closed in the default model.
- cholesterol + palmitoyl-CoA -> cholesterol-ester-palm + CoA in the endoplasmic reticulum. MAR03632 (EC 2.3.1.26), encoded by SOAT1 or SOAT2. PMID 2760547, 7822296, 9242919.
- cholesterol-ester-palm + H2O -> cholesterol + H+ + palmitate in the endoplasmic reticulum. MAR03691 (EC 3.1.1.13), encoded by LIPA or CEL. PMID 11230747, 8112342. Closed in the default model.
- 7-hexadecenoyl-CoA + cholesterol -> cholesterol-ester-7-hexa + CoA in the endoplasmic reticulum. MAR03633 (EC 2.3.1.26), encoded by SOAT1 or SOAT2.
- cholesterol-ester-7-hexa + H2O -> 7-palmitoleic acid + cholesterol + H+ in the endoplasmic reticulum. MAR03692 (EC 3.1.1.13), encoded by LIPA or CEL. Closed in the default model.
- cholesterol + palmitoleoyl-CoA -> cholesterol-ester-palmn + CoA in the endoplasmic reticulum. MAR03634 (EC 2.3.1.26), encoded by SOAT1 or SOAT2. PMID 2760547, 7822296, 9242919.
- cholesterol-ester-palmn + H2O -> cholesterol + H+ + palmitolate in the endoplasmic reticulum. MAR03693 (EC 3.1.1.13), encoded by LIPA or CEL. PMID 11230747, 8112342. Closed in the default model.
- cholesterol + heptadecanoyl-CoA -> cholesterol-ester-hepta + CoA in the endoplasmic reticulum. MAR03635 (EC 2.3.1.26), encoded by SOAT1 or SOAT2.
- cholesterol-ester-hepta + H2O -> cholesterol + H+ + margaric acid in the endoplasmic reticulum. MAR03694 (EC 3.1.1.13), encoded by LIPA or CEL. Closed in the default model.
- (10Z)-heptadecenoyl-CoA + cholesterol -> cholesterol-ester-10-hepta + CoA in the endoplasmic reticulum. MAR03636 (EC 2.3.1.26), encoded by SOAT1 or SOAT2.
- cholesterol-ester-10-hepta + H2O -> (10Z)-heptadecenoic acid + cholesterol + H+ in the endoplasmic reticulum. MAR03695 (EC 3.1.1.13), encoded by LIPA or CEL. Closed in the default model.
- 9-heptadecenoyl-CoA + cholesterol -> cholesterol-ester-9-heptade + CoA in the endoplasmic reticulum. MAR03637 (EC 2.3.1.26), encoded by SOAT1 or SOAT2.
- cholesterol-ester-9-heptade + H2O -> 9-heptadecylenic acid + cholesterol + H+ in the endoplasmic reticulum. MAR03696 (EC 3.1.1.13), encoded by LIPA or CEL. Closed in the default model.
- cholesterol + stearoyl-CoA -> cholesterol-ester-stea + CoA in the endoplasmic reticulum. MAR03638 (EC 2.3.1.26), encoded by SOAT1 or SOAT2. PMID 2760547, 7822296, 9242919.
- cholesterol-ester-stea + H2O -> cholesterol + H+ + stearate in the endoplasmic reticulum. MAR03697 (EC 3.1.1.13), encoded by LIPA or CEL. PMID 11230747, 8112342. Closed in the default model.
- (13Z)-octadecenoyl-CoA + cholesterol -> cholesterol-ester-13-octade + CoA in the endoplasmic reticulum. MAR03639 (EC 2.3.1.26), encoded by SOAT1 or SOAT2.
- cholesterol-ester-13-octade + H2O -> (13Z)-octadecenoic acid + cholesterol + H+ in the endoplasmic reticulum. MAR03698 (EC 3.1.1.13), encoded by LIPA or CEL. Closed in the default model.
- cholesterol + cis-vaccenoyl-CoA -> cholesterol-ester-cis-vac + CoA in the endoplasmic reticulum. MAR03640 (EC 2.3.1.26), encoded by SOAT1 or SOAT2.
- cholesterol-ester-cis-vac + H2O -> cholesterol + cis-vaccenic acid + H+ in the endoplasmic reticulum. MAR03699 (EC 3.1.1.13), encoded by LIPA or CEL. Closed in the default model.
- cholesterol + oleoyl-CoA -> cholesterol-ester-ol + CoA in the endoplasmic reticulum. MAR03641 (EC 2.3.1.26), encoded by SOAT1 or SOAT2. PMID 2760547, 7822296, 9242919.
- cholesterol-ester-ol + H2O -> cholesterol + H+ + oleate in the endoplasmic reticulum. MAR03700 (EC 3.1.1.13), encoded by LIPA or CEL. PMID 11230747, 8112342. Closed in the default model.
- (9E)-octadecenoyl-CoA + cholesterol -> cholesterol-ester-9-octa + CoA in the endoplasmic reticulum. MAR03642 (EC 2.3.1.26), encoded by SOAT1 or SOAT2.
- cholesterol-ester-9-octa + H2O -> cholesterol + elaidate + H+ in the endoplasmic reticulum. MAR03701 (EC 3.1.1.13), encoded by LIPA or CEL. Closed in the default model.
- (7Z)-octadecenoyl-CoA + cholesterol -> cholesterol-ester-7-octade + CoA in the endoplasmic reticulum. MAR03643 (EC 2.3.1.26), encoded by SOAT1 or SOAT2.
- (6Z,9Z)-octadecadienoyl-CoA + cholesterol -> cholesterol-ester-6,9-octa + CoA in the endoplasmic reticulum. MAR03644 (EC 2.3.1.26), encoded by SOAT1 or SOAT2.
- cholesterol-ester-6,9-octa + H2O -> (6Z,9Z)-octadecadienoic acid + cholesterol + H+ in the endoplasmic reticulum. MAR03703 (EC 3.1.1.13), encoded by LIPA or CEL. Closed in the default model.
- cholesterol + nonadecanoyl-CoA -> cholesterol-ester-nanode + CoA in the endoplasmic reticulum. MAR03645 (EC 2.3.1.26), encoded by SOAT1 or SOAT2.
- cholesterol-ester-nanode + H2O -> cholesterol + H+ + nonadecylic acid in the endoplasmic reticulum. MAR03704 (EC 3.1.1.13), encoded by LIPA or CEL. Closed in the default model.
- cholesterol + eicosanoyl-CoA -> cholesterol-ester-eico + CoA in the endoplasmic reticulum. MAR03646 (EC 2.3.1.26), encoded by SOAT1 or SOAT2.
- cholesterol-ester-eico + H2O -> cholesterol + eicosanoate + H+ in the endoplasmic reticulum. MAR03705 (EC 3.1.1.13), encoded by LIPA or CEL. Closed in the default model.
- (13Z)-eicosenoyl-CoA + cholesterol -> cholesterol-ester-13-eicose + CoA in the endoplasmic reticulum. MAR03647 (EC 2.3.1.26), encoded by SOAT1 or SOAT2.
- cholesterol-ester-13-eicose + H2O -> (13Z)-eicosenoic acid + cholesterol + H+ in the endoplasmic reticulum. MAR03706 (EC 3.1.1.13), encoded by LIPA or CEL. Closed in the default model.
- (11Z)-eicosenoyl-CoA + cholesterol -> cholesterol-ester-11-eico + CoA in the endoplasmic reticulum. MAR03648 (EC 2.3.1.26), encoded by SOAT1 or SOAT2.
- cholesterol-ester-11-eico + H2O -> cholesterol + cis-gondoic acid + H+ in the endoplasmic reticulum. MAR03707 (EC 3.1.1.13), encoded by LIPA or CEL. Closed in the default model.
- 9-eicosenoyl-CoA + cholesterol -> cholesterol-ester-9-eicose + CoA in the endoplasmic reticulum. MAR03649 (EC 2.3.1.26), encoded by SOAT1 or SOAT2.
- cholesterol-ester-9-eicose + H2O -> 9-eicosenoic acid + cholesterol + H+ in the endoplasmic reticulum. MAR03708 (EC 3.1.1.13), encoded by LIPA or CEL. Closed in the default model.
- (8Z,11Z)-eicosadienoyl-CoA + cholesterol -> cholesterol-ester-8,11-eico + CoA in the endoplasmic reticulum. MAR03650 (EC 2.3.1.26), encoded by SOAT1 or SOAT2.
- cholesterol-ester-8,11-eico + H2O -> 8,11-eicosadienoic acid + cholesterol + H+ in the endoplasmic reticulum. MAR03709 (EC 3.1.1.13), encoded by LIPA or CEL. Closed in the default model.
- (5Z,8Z,11Z)-eicosatrienoyl-CoA + cholesterol -> cholesterol-ester-5,8,11-eico + CoA in the endoplasmic reticulum. MAR03651 (EC 2.3.1.26), encoded by SOAT1 or SOAT2.
- cholesterol-ester-5,8,11-eico + H2O -> cholesterol + H+ + mead acid in the endoplasmic reticulum. MAR03710 (EC 3.1.1.13), encoded by LIPA or CEL. Closed in the default model.
- cholesterol + heneicosanoyl-CoA -> cholesterol-ester-heneico + CoA in the endoplasmic reticulum. MAR03652 (EC 2.3.1.26), encoded by SOAT1 or SOAT2.
- cholesterol-ester-heneico + H2O -> cholesterol + H+ + henicosanoic acid in the endoplasmic reticulum. MAR03711 (EC 3.1.1.13), encoded by LIPA or CEL. Closed in the default model.
- cholesterol + docosanoyl-CoA -> cholesterol-ester-docosa + CoA in the endoplasmic reticulum. MAR03653 (EC 2.3.1.26), encoded by SOAT1 or SOAT2.
- cholesterol-ester-docosa + H2O -> behenic acid + cholesterol + H+ in the endoplasmic reticulum. MAR03712 (EC 3.1.1.13), encoded by LIPA or CEL. Closed in the default model.
- (13Z)-docosenoyl-CoA + cholesterol -> cholesterol-ester-13-docose + CoA in the endoplasmic reticulum. MAR03654 (EC 2.3.1.26), encoded by SOAT1 or SOAT2.
- cholesterol-ester-13-docose + H2O -> cholesterol + cis-erucic acid + H+ in the endoplasmic reticulum. MAR03713 (EC 3.1.1.13), encoded by LIPA or CEL. Closed in the default model.
- (11Z)-docosenoyl-CoA + cholesterol -> cholesterol-ester-11-docose + CoA in the endoplasmic reticulum. MAR03655 (EC 2.3.1.26), encoded by SOAT1 or SOAT2.
- cholesterol-ester-11-docose + H2O -> cholesterol + cis-cetoleic acid + H+ in the endoplasmic reticulum. MAR03714 (EC 3.1.1.13), encoded by LIPA or CEL. Closed in the default model.
- cholesterol + tricosanoyl-CoA -> cholesterol-ester-trico + CoA in the endoplasmic reticulum. MAR03656 (EC 2.3.1.26), encoded by SOAT1 or SOAT2.
- cholesterol-ester-trico + H2O -> cholesterol + H+ + tricosanoic acid in the endoplasmic reticulum. MAR03715 (EC 3.1.1.13), encoded by LIPA or CEL. Closed in the default model.
- cholesterol + tetracosanoyl-CoA -> cholesterol-ester-tetraco + CoA in the endoplasmic reticulum. MAR03657 (EC 2.3.1.26), encoded by SOAT1 or SOAT2.
- cholesterol-ester-tetraco + H2O -> cholesterol + H+ + lignocerate in the endoplasmic reticulum. MAR03716 (EC 3.1.1.13), encoded by LIPA or CEL. Closed in the default model.
- (15Z)-tetracosenoyl-CoA + cholesterol -> cholesterol-ester-15-tetra + CoA in the endoplasmic reticulum. MAR03658 (EC 2.3.1.26), encoded by SOAT1 or SOAT2.
- cholesterol-ester-15-tetra + H2O -> cholesterol + H+ + nervonic acid in the endoplasmic reticulum. MAR03717 (EC 3.1.1.13), encoded by LIPA or CEL. Closed in the default model.
- cholesterol + hexacosanoyl-CoA -> cholesterol-ester-hexacosa + CoA in the endoplasmic reticulum. MAR03659 (EC 2.3.1.26), encoded by SOAT1 or SOAT2.
- cholesterol-ester-hexacosa + H2O -> cerotic acid + cholesterol + H+ in the endoplasmic reticulum. MAR03718 (EC 3.1.1.13), encoded by LIPA or CEL. Closed in the default model.
- cholesterol + hexacosenoyl-CoA -> cholesterol-ester-hexecose + CoA in the endoplasmic reticulum. MAR03660 (EC 2.3.1.26), encoded by SOAT1 or SOAT2.
- cholesterol-ester-hexecose + H2O -> cholesterol + H+ + ximenic acid in the endoplasmic reticulum. MAR03719 (EC 3.1.1.13), encoded by LIPA or CEL. Closed in the default model.
- cholesterol + linolenoyl-CoA -> cholesterol-ester-linolen + CoA in the endoplasmic reticulum. MAR03661 (EC 2.3.1.26), encoded by SOAT1 or SOAT2. PMID 2760547, 7822296, 9242919.
- cholesterol-ester-linolen + H2O -> cholesterol + H+ + linolenate in the endoplasmic reticulum. MAR03720 (EC 3.1.1.13), encoded by LIPA or CEL. PMID 11230747, 8112342. Closed in the default model.
- (6Z,9Z,12Z,15Z)-octadecatetraenoyl-CoA + cholesterol -> cholesterol-ester-6,9,12,15-octa + CoA in the endoplasmic reticulum. MAR03662 (EC 2.3.1.26), encoded by SOAT1 or SOAT2.
- cholesterol-ester-6,9,12,15-octa + H2O -> cholesterol + H+ + stearidonic acid in the endoplasmic reticulum. MAR03721 (EC 3.1.1.13), encoded by LIPA or CEL. Closed in the default model.
- (8Z,11Z,14Z,17Z)-eicosatetraenoyl-CoA + cholesterol -> cholesterol-ester-8,11,14,17-eico + CoA in the endoplasmic reticulum. MAR03663 (EC 2.3.1.26), encoded by SOAT1 or SOAT2.
- cholesterol-ester-8,11,14,17-eico + H2O -> cholesterol + H+ + omega-3-arachidonic acid in the endoplasmic reticulum. MAR03722 (EC 3.1.1.13), encoded by LIPA or CEL. Closed in the default model.
- (5Z,8Z,11Z,14Z,17Z)-eicosapentaenoyl-CoA + cholesterol -> cholesterol-ester-5,8,11,14,17-eico + CoA in the endoplasmic reticulum. MAR03664 (EC 2.3.1.26), encoded by SOAT1 or SOAT2.
- cholesterol-ester-5,8,11,14,17-eico + H2O -> cholesterol + EPA + H+ in the endoplasmic reticulum. MAR03723 (EC 3.1.1.13), encoded by LIPA or CEL. Closed in the default model.
- (7Z,10Z,13Z,16Z,19Z)-docosapentaenoyl-CoA + cholesterol -> cholesterol-ester-7,10,13,16,19-docosa + CoA in the endoplasmic reticulum. MAR03665 (EC 2.3.1.26), encoded by SOAT1 or SOAT2.
- cholesterol-ester-7,10,13,16,19-docosa + H2O -> cholesterol + DPA + H+ in the endoplasmic reticulum. MAR03724 (EC 3.1.1.13), encoded by LIPA or CEL. Closed in the default model.
- (9Z,12Z,15Z,18Z,21Z)-tetracosapentaenoyl-CoA + cholesterol -> cholesterol-ester-9,12,15,18,21-tetra + CoA in the endoplasmic reticulum. MAR03666 (EC 2.3.1.26), encoded by SOAT1 or SOAT2.
- cholesterol-ester-9,12,15,18,21-tetra + H2O -> (9Z,12Z,15Z,18Z,21Z)-TPA + cholesterol + H+ in the endoplasmic reticulum. MAR03725 (EC 3.1.1.13), encoded by LIPA or CEL. Closed in the default model.
- (6Z,9Z,12Z,15Z,18Z,21Z)-tetracosahexaenoyl-CoA + cholesterol -> cholesterol-ester-6,9,12,15,18,21-tetra + CoA in the endoplasmic reticulum. MAR03667 (EC 2.3.1.26), encoded by SOAT1 or SOAT2.
- cholesterol-ester-6,9,12,15,18,21-tetra + H2O -> (6Z,9Z,12Z,15Z,18Z,21Z)-THA + cholesterol + H+ in the endoplasmic reticulum. MAR03726 (EC 3.1.1.13), encoded by LIPA or CEL. Closed in the default model.
- (4Z,7Z,10Z,13Z,16Z,19Z)-docosahexaenoyl-CoA + cholesterol -> cholesterol-ester-4,7,10,13,16,19-doco + CoA in the endoplasmic reticulum. MAR03668 (EC 2.3.1.26), encoded by SOAT1 or SOAT2.
- cholesterol-ester-4,7,10,13,16,19-doco + H2O -> cholesterol + DHA + H+ in the endoplasmic reticulum. MAR03727 (EC 3.1.1.13), encoded by LIPA or CEL. Closed in the default model.
- (11Z,14Z,17Z)-eicosatrienoyl-CoA + cholesterol -> cholesterol-ester-11,14,17-eico + CoA in the endoplasmic reticulum. MAR03669 (EC 2.3.1.26), encoded by SOAT1 or SOAT2.
- cholesterol-ester-11,14,17-eico + H2O -> (11Z,14Z,17Z)-eicosatrienoic acid + cholesterol + H+ in the endoplasmic reticulum. MAR03728 (EC 3.1.1.13), encoded by LIPA or CEL. Closed in the default model.
- 13,16,19-docosatrienoyl-CoA + cholesterol -> cholesterol-ester-13,16,19-doco + CoA in the endoplasmic reticulum. MAR03670 (EC 2.3.1.26), encoded by SOAT1 or SOAT2.
- cholesterol-ester-13,16,19-doco + H2O -> 13,16,19-docosatrienoic acid + cholesterol + H+ in the endoplasmic reticulum. MAR03729 (EC 3.1.1.13), encoded by LIPA or CEL. Closed in the default model.
- 10,13,16,19-docosatetraenoyl-CoA + cholesterol -> cholesterol-ester-10,13,16,19-docosa + CoA in the endoplasmic reticulum. MAR03671 (EC 2.3.1.26), encoded by SOAT1 or SOAT2.
- 12,15,18,21-tetracosatetraenoyl-CoA + cholesterol -> cholesterol-ester-12,15,18,21-tetracosa + CoA in the endoplasmic reticulum. MAR03672 (EC 2.3.1.26), encoded by SOAT1 or SOAT2.
- cholesterol + linoleoyl-CoA -> cholesterol-ester-lin + CoA in the endoplasmic reticulum. MAR03673 (EC 2.3.1.26), encoded by SOAT1 or SOAT2. PMID 2760547, 7822296, 9242919.
- cholesterol-ester-lin + H2O -> cholesterol + H+ + linoleate in the endoplasmic reticulum. MAR03732 (EC 3.1.1.13), encoded by LIPA or CEL. PMID 11230747, 8112342. Closed in the default model.
- cholesterol + gamma-linolenoyl-CoA -> cholesterol-ester-gamma-lin + CoA in the endoplasmic reticulum. MAR03674 (EC 2.3.1.26), encoded by SOAT1 or SOAT2. PMID 2760547, 7822296, 9242919.
- cholesterol-ester-gamma-lin + H2O -> cholesterol + gamma-linolenate + H+ in the endoplasmic reticulum. MAR03733 (EC 3.1.1.13), encoded by LIPA or CEL. PMID 11230747, 8112342. Closed in the default model.
- cholesterol + dihomo-gamma-linolenoyl-CoA -> cholesterol-ester-dihomo-gamma + CoA in the endoplasmic reticulum. MAR03675 (EC 2.3.1.26), encoded by SOAT1 or SOAT2.
- cholesterol-ester-dihomo-gamma + H2O -> cholesterol + dihomo-gamma-linolenate + H+ in the endoplasmic reticulum. MAR03734 (EC 3.1.1.13), encoded by LIPA or CEL. Closed in the default model.
- arachidonyl-CoA + cholesterol -> cholesterol-ester-arach + CoA in the endoplasmic reticulum. MAR03676 (EC 2.3.1.26), encoded by SOAT1 or SOAT2. PMID 2760547, 7822296, 9242919.
- cholesterol-ester-arach + H2O -> arachidonate + cholesterol + H+ in the endoplasmic reticulum. MAR03735 (EC 3.1.1.13), encoded by LIPA or CEL. PMID 11230747, 8112342. Closed in the default model.
- (7Z,10Z,13Z,16Z)-docosatetraenoyl-CoA + cholesterol -> cholesterol-ester-7,10,13,16-docosa + CoA in the endoplasmic reticulum. MAR03677 (EC 2.3.1.26), encoded by SOAT1 or SOAT2.
- cholesterol-ester-7,10,13,16-docosa + H2O -> adrenic acid + cholesterol + H+ in the endoplasmic reticulum. MAR03736 (EC 3.1.1.13), encoded by LIPA or CEL. Closed in the default model.
- (9Z,12Z,15Z,18Z)-tetracosatetraenoyl-CoA + cholesterol -> cholesterol-ester-9,12,15,18-tetraco + CoA in the endoplasmic reticulum. MAR03678 (EC 2.3.1.26), encoded by SOAT1 or SOAT2.
- cholesterol-ester-9,12,15,18-tetraco + H2O -> (9Z,12Z,15Z,18Z)-TTA + cholesterol + H+ in the endoplasmic reticulum. MAR03737 (EC 3.1.1.13), encoded by LIPA or CEL. Closed in the default model.
- (6Z,9Z,12Z,15Z,18Z)-tetracosapentaenoyl-CoA + cholesterol -> cholesterol-ester-6,9,12,15,18-tetraco + CoA in the endoplasmic reticulum. MAR03679 (EC 2.3.1.26), encoded by SOAT1 or SOAT2.
- cholesterol-ester-6,9,12,15,18-tetraco + H2O -> (6Z,9Z,12Z,15Z,18Z)-TPA + cholesterol + H+ in the endoplasmic reticulum. MAR03738 (EC 3.1.1.13), encoded by LIPA or CEL. Closed in the default model.
- (4Z,7Z,10Z,13Z,16Z)-docosapentaenoyl-CoA + cholesterol -> cholesterol-ester-4,7,10,13,16-docosa + CoA in the endoplasmic reticulum. MAR03680 (EC 2.3.1.26), encoded by SOAT1 or SOAT2.
- cholesterol-ester-4,7,10,13,16-docosa + H2O -> (4Z,7Z,10Z,13Z,16Z)-DPA + cholesterol + H+ in the endoplasmic reticulum. MAR03739 (EC 3.1.1.13), encoded by LIPA or CEL. Closed in the default model.
- (11Z,14Z)-eicosadienoyl-CoA + cholesterol -> cholesterol-ester-11,14-eicosa + CoA in the endoplasmic reticulum. MAR03681 (EC 2.3.1.26), encoded by SOAT1 or SOAT2.
- cholesterol-ester-11,14-eicosa + H2O -> (11Z,14Z)-eicosadienoic acid + cholesterol + H+ in the endoplasmic reticulum. MAR03740 (EC 3.1.1.13), encoded by LIPA or CEL. Closed in the default model.
- (13Z,16Z)-docosadienoyl-CoA + cholesterol -> cholesterol-ester-13,16-docosa + CoA in the endoplasmic reticulum. MAR03682 (EC 2.3.1.26), encoded by SOAT1 or SOAT2.
- cholesterol-ester-13,16-docosa + H2O -> (13Z,16Z)-docosadienoic acid + cholesterol + H+ in the endoplasmic reticulum. MAR03741 (EC 3.1.1.13), encoded by LIPA or CEL. Closed in the default model.
- 10,13,16-docosatrienoyl-CoA + cholesterol -> cholesterol-ester-10,13,16-docosa + CoA in the endoplasmic reticulum. MAR03683 (EC 2.3.1.26), encoded by SOAT1 or SOAT2.

Genes: LIPA, CEL, SOAT1, SOAT2

Subsystem: Formation and hydrolysis of cholesterol esters